# Cardiolipin Biosynthesis CL(10:0/10:0/18:0/a-25:0) (SMP0175508, PW177200)

Organism: Homo sapiens
Category: Metabolic

## Summary
Cardiolipin (CL) is an important component of the inner mitochondrial membrane where it constitutes about 20% of the total lipid composition. It is essential for the optimal function of numerous enzymes that are involved in mitochondrial energy metabolism (Wikipedia). Cardiolipin biosynthesis occurs mainly in the mitochondria, but there also exists an alternative synthesis route for CDP-diacylglycerol that takes place in the endoplasmic reticulum. This second route may supplement this pathway. All membrane-localized enzymes are coloured dark green in the image. First, dihydroxyacetone phosphate (or glycerone phosphate) from glycolysis is used by the cytosolic enzyme glycerol-3-phosphate dehydrogenase [NAD(+)] to synthesize sn-glycerol 3-phosphate. Second, the mitochondrial outer membrane enzyme glycerol-3-phosphate acyltransferase esterifies an acyl-group to the sn-1 position of sn-glycerol 3-phosphate to form 1-acyl-sn-glycerol 3-phosphate (lysophosphatidic acid or LPA). Third, the enzyme 1-acyl-sn-glycerol-3-phosphate acyltransferase converts LPA into phosphatidic acid (PA or 1,2-diacyl-sn-glycerol 3-phosphate) by esterifying an acyl-group to the sn-2 position of the glycerol backbone. PA is then transferred to the inner mitochondrial membrane to continue cardiolipin synthesis. Fourth, magnesium-dependent phosphatidate cytidylyltransferase catalyzes the conversion of PA into CDP-diacylglycerol. Fifth, CDP-diacylglycerol--glycerol-3-phosphate 3-phosphatidyltransferase synthesizes phosphatidylglycerophosphate (PGP). Sixth, phosphatidylglycerophosphatase and protein-tyrosine phosphatase dephosphorylates PGP to form phosphatidylglycerol (PG). Last, cardiolipin synthase catalyzes the synthesis of cardiolipin by transferring a phosphatidyl group from a second CDP-diacylglycerol to PG. It requires a divalent metal cation cofactor.

## References
PMID 16678169, PMID 21173190, PMID 22409430, PMID 18238778, PMID 16460752, PMID 24549054, PMID 7772607, PMID 14702039, PMID 17974005